Aromatic Compound degradation in an organism or community that the file does not name
Subsystem of SRR9220459.asm1 (Gibbons-Lab/2021_microbiome_course_data), a genome-scale metabolic model of an organism or community that the file does not name. It holds 8 reactions and 4 genes.
The model file names no subsystems; reactions are grouped by the subsystem or pathway that their identifiers have in BiGG, VMH, KEGG or MetaCyc, so a group may be only a fragment of its pathway.

1. Benzyl alcohol dehydrogenase, EC 1.1.1.1, 1.1.1.21, 1.1.1.90
   Benzyl alcohol + NAD+ <-> Benzaldehyde + H+ + NADH  (cytosol)
   Genes: k141_397_2

2. Benzaldehyde dehydrogenase, EC 1.2.1.28, 1.2.1.29
   Benzaldehyde + H2O + NAD+ <-> Benzoate + 2 H+ + NADH  (cytosol)

3. Benzylsuccinate synthase, EC 4.1.99.11
   Fumarate + Toluene <-> Benzylsuccinate  (cytosol)
   Genes: k141_134_9

4. Benzylsuccinate CoA-transferase, EC 2.8.3.15
   Benzylsuccinate + Succinyl-CoA <-> Benzylsuccinyl-CoA + Succinate  (cytosol)

5. Benzylsuccinyl-CoA dehydrogenase
   Benzylsuccinyl-CoA + FAD <-> FADH2 + E-Phenylitaconyl-CoA  (cytosol)

6. Phenylitaconyl-CoA hydratase, EC 4.2.1.-
   H2O + E-Phenylitaconyl-CoA <-> (Hydroxymethylphenyl)succinyl-CoA  (cytosol)

7. 2-[hydroxy(phenyl)methyl]-succinyl-CoA dehydrogenase
   (Hydroxymethylphenyl)succinyl-CoA + NAD+ <-> H+ + NADH + O-Succinylbenzoyl-CoA  (cytosol)
   Genes: k141_184_4 and k141_65_17

8. 4-hydroxybenzaldehyde dehydrogenase, EC 1.2.1.28, 1.2.1.64
   4-Hydroxybenzaldehyde + H2O + NAD+ <-> 4-Hydroxybenzoate + 2 H+ + NADH  (cytosol)

Genes: k141_397_2, k141_134_9, k141_184_4, k141_65_17